# Teichoic acid biosynthesis - Marivivens sp. LCG002
KEGG pathway malc00552
Organism: Marivivens sp. LCG002 (Prokaryotes > Bacteria > Alphaproteobacteria > Marivivens)
The steps and any description are KEGG's general ones. This genome's genes are matched to them by orthology.
Class: Metabolism > Glycan biosynthesis and metabolism

[Reactions]
- di-trans,poly-cis-Undecaprenyl diphosphate => di-trans,poly-cis-Undecaprenyl phosphate. di-trans,poly-cis-Undecaprenyl diphosphate + H2O <=> di-trans,poly-cis-Undecaprenyl phosphate + Orthophosphate (R05627, EC 3.6.1.27). Catalysed by undecaprenyl-diphosphatase: QQG91_13780.
- N-Acetyl-alpha-D-glucosaminyl-diphospho-ditrans,octacis-undecaprenol + UDP-N-acetyl-D-mannosamine => N-Acetyl-beta-D-mannosaminyl-(1->4)-N-acetyl-alpha-D-glucosaminyl-diphospho-ditrans,octacis-undecaprenol. UDP-N-acetyl-D-mannosamine + N-Acetyl-alpha-D-glucosaminyl-diphospho-ditrans,octacis-undecaprenol <=> N-Acetyl-beta-D-mannosaminyl-(1->4)-N-acetyl-alpha-D-glucosaminyl-diphospho-ditrans,octacis-undecaprenol + UDP (R06129, EC 2.4.1.187). Catalysed by N-acetylglucosaminyldiphosphoundecaprenol N-acetyl-beta-D-mannosaminyltransferase: QQG91_08630.
- UDP-N-acetyl-alpha-D-glucosamine => UDP-2-acetamido-4-dehydro-2,6-dideoxyglucose. UDP-N-acetyl-alpha-D-glucosamine <=> UDP-2-acetamido-4-dehydro-2,6-dideoxyglucose + H2O (R10266, EC 4.2.1.135). Catalysed by UDP-N-acetylglucosamine 4,6-dehydratase: QQG91_02965.
